Eubacterium_hallii_DSM_3353_SEED_model (Waschina/gapseqEval): Reactions with no subsystem (part 2 of 2)
Organism: Anaerobutyricum hallii DSM 3353
277 reactions and 224 genes.

- D-Glucose <-> D-Fructose in the cytosol_0. D glucose aldose ketose isomerase (EC 5.3.1.5), encoded by fig|411469.11.peg.1521.
- Maltose + Maltohexaose <-> D-Glucose + Maltoheptaose in the cytosol_0. Amylomaltase (maltohexaose) (EC 2.4.1.25), encoded by fig|411469.11.peg.828 or fig|411469.11.peg.1254.
- H2O + GA1 <-> Galactose + GA2 in the cytosol_0. Gal beta1 3GalNAc beta1 4Gal beta1 4Glc beta1 1Cer galactohydrolase (EC 3.2.1.23), encoded by fig|411469.11.peg.1587.
- ATP + Nucleoside phosphate <-> ADP + NDP in the cytosol_0. ATP:nucleoside-phosphate phosphotransferase (EC 2.7.4.4), encoded by fig|411469.11.peg.907.
- ATP + Formate + Dihydrofolate <-> ADP + Phosphate + 10-Formyldihydrofolate in the cytosol_0. Formate:dihydrofolate ligase (ADP-forming) (EC 6.3.4.17), encoded by fig|411469.11.peg.3145.
- CTP + 1,2-ditetradec-7-enoyl-sn-glycerol 3-phosphate <-> PPi + H+ + CDP-1,2-ditetradec-7-enoylglycerol in the cytosol_0. CDP-diacylglycerol synthetase (n-C14:1) (EC 2.7.7.41), encoded by fig|411469.11.peg.2024.
- Glycerol-3-phosphate + CDP-1,2-ditetradec-7-enoylglycerol <-> CMP + Phosphatidylglycerophosphate ditetradec-7-enoyl in the cytosol_0. Phosphatidylglycerol synthase (n-C14:1) (EC 2.7.8.5), encoded by fig|411469.11.peg.586.
- L-Serine + CDP-1,2-ditetradec-7-enoylglycerol -> CMP + 2 H+ + phosphatidylserine ditetradec-7-enoyl in the cytosol_0. Phosphatidylserine syntase (n-C14:1) (EC 2.7.8.8), encoded by fig|411469.11.peg.2557.
- H2S2O3 + O-Acetyl-L-serine + trdrd -> Acetate + H+ + Sulfite + L-Cysteine + trdox in the cytosol_0. O3 acetyl L serine thiosulfate 2 amino 2 carboxyethyltransferase reducing L cysteine forming (EC 2.5.1.47, 2.5.1.49), encoded by fig|411469.11.peg.95 or fig|411469.11.peg.441.
- NADH + H+ + 2-Demethylmenaquinone 8 -> NAD + 2-Demethylmenaquinol 8 in the cytosol_0. quinone reductase (EC 1.6.5.2, 1.6.5.3), encoded by fig|411469.11.peg.2524 or fig|411469.11.peg.1672.
- CMP-N-acetylneuraminate + GD1a <-> CMP + H+ + GT1b in the cytosol_0. rxn03185 (EC 2.4.99.8), encoded by fig|411469.11.peg.3075.
- NAD + (R)-Mandelate <-> NADH + H+ + Benzoylformate in the cytosol_0. rxn02687 (EC 1.1.1.379, 1.2.1.-), encoded by fig|411469.11.peg.276.
- Malonyl-acyl-carrierprotein- + 4-methyl-pentanoyl-ACP -> CO2 + ACP + 6-methyl-3-oxo-heptanoyl-ACP in the cytosol_0. 4-methyl-pentanoyl-ACP:malonyl-[acyl-carrier-protein] C-acyltransferase (decarboxylating) (EC 2.3.1.0), encoded by fig|411469.11.peg.1015 and fig|411469.11.peg.1010.
- NADH + 2 H+ + Riboflavin <-> NAD + Reduced riboflavin in the cytosol_0. reduced riboflavin NAD plus oxidoreductase (EC 1.5.1.30, 1.5.1.41), encoded by fig|411469.11.peg.584.
- NAD + TTP <-> NADP + H+ + dTDP in the cytosol_0. NAD kinase (dTTP) (EC 2.7.1.23), encoded by fig|411469.11.peg.3078.
- H2O + gly-pro-L -> Glycine + L-Proline in the cytosol_0. methionyl aminopeptidase, encoded by (fig|411469.11.peg.2633 or fig|411469.11.peg.419) or fig|411469.11.peg.3055.
- ATP + CoA + fa4 -> PPi + AMP + fa4coa in the cytosol_0. FACOAL150(anteiso) (EC 6.2.1.3), encoded by fig|411469.11.peg.2114 or fig|411469.11.peg.2958 or fig|411469.11.peg.1244.
- CTP + 1,2-diisotetradecanoyl-sn-glycerol 3-phosphate <-> PPi + H+ + CDP-1,2-diisotetradecanoylglycerol in the cytosol_0. isotetradecanoyl-phosphatidate cytidylyltransferase (EC 2.7.7.41), encoded by fig|411469.11.peg.2024.
- L-Serine + CDP-1,2-diisotetradecanoylglycerol -> CMP + 2 H+ + Diisotetradecanoylphosphatidylserine in the cytosol_0. isotetradecanoyl-CDPdiacylglycerol-serine O-phosphatidyltransferase (EC 2.7.8.8), encoded by fig|411469.11.peg.2557.
- Glycerol-3-phosphate + CDP-1,2-diisotetradecanoylglycerol <-> CMP + Diisotetradecanoylphosphatidylglycerophosphate in the cytosol_0. isotetradecanoyl-CDPdiacylglycerol:sn-glycerol-3-phosphate 3-phosphatidyltransferase (EC 2.7.8.5), encoded by fig|411469.11.peg.586.
- L-Lactate + Ubiquinone-8 -> Pyruvate + Ubiquinol-8 in the cytosol_0. lactate oxidation (EC 1.1.2.3), encoded by fig|411469.11.peg.1220 or fig|411469.11.peg.1041 or fig|411469.11.peg.319 or fig|411469.11.peg.3136.
- CO2 + Acetyl-CoA + H+ + Reducedferredoxin <-> CoA + Pyruvate + Oxidizedferredoxin in the cytosol_0. pyruvate ferredoxin oxidoreductase (EC 1.2.7.1), encoded by fig|411469.11.peg.352 or (fig|411469.11.peg.351 or fig|411469.11.peg.350) or fig|411469.11.peg.3004.
- TPP + ALCTT <-> Pyruvate + 2-Hydroxyethyl-ThPP in the cytosol_0. 2-Acetolactate pyruvate-lyase (carboxylating) (EC 2.2.1.6), encoded by (fig|411469.11.peg.274 or fig|411469.11.peg.1514) and (fig|411469.11.peg.1988 or fig|411469.11.peg.1515).
- 2-Oxobutyrate + 2-Hydroxyethyl-ThPP <-> TPP + 2-Aceto-2-hydroxybutanoate in the cytosol_0. (S)-2-Aceto-2-hydroxybutanoate pyruvate-lyase (carboxylating) (EC 2.2.1.6), encoded by (fig|411469.11.peg.274 or fig|411469.11.peg.1514) and (fig|411469.11.peg.1515 or fig|411469.11.peg.1988).
- Malonyl-acyl-carrierprotein- + 6-methyl-heptanoyl-ACP -> CO2 + ACP + 8-methyl-3-oxo-nonanoyl-ACP in the cytosol_0. 6-methyl-heptanoyl-ACP:malonyl-[acyl-carrier-protein] C-acyltransferase (decarboxylating) (EC 2.3.1.0), encoded by fig|411469.11.peg.1010 and fig|411469.11.peg.1015.
- H2O + H+ + Biuret <-> CO2 + NH3 + Urea in the cytosol_0. Biuret amidohydrolase (EC 3.5.1.84), encoded by fig|411469.11.peg.2549 or fig|411469.11.peg.912.
- D-Ribose <-> D-Ribulose in the cytosol_0. D ribose aldose ketose isomerase (EC 5.3.1.20), encoded by fig|411469.11.peg.1381.
- Glycerol-3-phosphate + Q <-> Glycerone-phosphate + QH2 in the cytosol_0. sn-glycerol 3-phosphate:ubiquinone oxidoreductase (EC 1.1.5.3), encoded by fig|411469.11.peg.1583 or fig|411469.11.peg.2694 or fig|411469.11.peg.3113.
- Glycerol-3-phosphate + Chinone <-> Glycerone-phosphate + Quinol in the cytosol_0. sn-glycerol 3-phosphate:quinone oxidoreductase (EC 1.1.5.3), encoded by fig|411469.11.peg.2694 or fig|411469.11.peg.3113 or fig|411469.11.peg.1583.
- H2O + Arbutin-6P <-> D-glucose-6-phosphate + Quinol in the cytosol_0. Arbutin 6-phosphate glucohydrolase (EC 3.2.1.86), encoded by fig|411469.11.peg.1666.
- D-glucose-6-phosphate <-> D-fructose-6-phosphate in the cytosol_0. D glucose 6 phosphate aldose ketose isomerase (EC 5.3.1.9), encoded by fig|411469.11.peg.1521.
- ADP + D-fructose-6-phosphate <-> AMP + 2 H+ + D-fructose-1,6-bisphosphate in the cytosol_0. ADP:D-fructose-6-phosphate 1-phosphotransferase (EC 2.7.1.146), encoded by fig|411469.11.peg.2403.
- NAD + D-mannitol-1-phosphate <-> NADH + H+ + D-fructose-6-phosphate in the cytosol_0. D-Mannitol-1-phosphate:NAD+ 5-oxidoreductase (EC 1.1.1.17), encoded by fig|411469.11.peg.2520 or fig|411469.11.peg.2520.
- D-mannose-6-phosphate <-> D-fructose-6-phosphate in the cytosol_0. D mannose 6 phosphate aldose ketose isomerase (EC 5.3.1.8), encoded by fig|411469.11.peg.1376.
- ATP + NH3 + Undecaprenyl-diphospho-N-acetylmuramoyl-(N-acetylglucosamine)-L-alanyl-D-glutamyl-L-lysyl-D-alanyl-D-alanine -> ADP + Phosphate + H+ + Undecaprenyl-diphospho-N-acetylmuramoyl-(N-acetylglucosamine)-L-alanyl-D-glutaminyl-L-lysyl-D-alanyl-D-alanine in the cytosol_0. Undecaprenyl-diphospho-N-acetylmuramoyl-(N-acetylglucosamine)- (EC 6.3.1.2), encoded by fig|411469.11.peg.619.
- H+ + dATP + GMP <-> GDP + dADP in the cytosol_0. guanylate kinase (GMP:dATP), encoded by fig|411469.11.peg.907.
- NAD + 5beta-Cholestane-3alpha,7alpha,26-triol <-> NADH + H+ + 3alpha,7alpha-Dihydroxy-5beta-cholestan-26-al in the cytosol_0. rxn03282 (EC 1.1.1.1), encoded by fig|411469.11.peg.2755.
- -> RNA transcription in the cytosol_0. RNA transcription, encoded by fig|411469.11.peg.2639 and fig|411469.11.peg.2515 and unknown genes and fig|411469.11.peg.177 and unknown gene and fig|411469.11.peg.3058 and unknown gene and fig|411469.11.peg.1862 and fig|411469.11.peg.2514 and (fig|411469.11.peg.2727 or fig|411469.11.peg.2073) and unknown genes.
- H2O + N-Methylhexanamide <-> Methanamine + Hexanoate in the cytosol_0. N-Methylhexanamide amidohydrolase (EC 3.5.1.39), encoded by fig|411469.11.peg.939 or fig|411469.11.peg.587.
- CTP + 1,2-didodecanoyl-sn-glycerol 3-phosphate <-> PPi + H+ + CDP-1,2-didodecanoylglycerol in the cytosol_0. CDP-diacylglycerol synthetase (n-C12:0) (EC 2.7.7.41), encoded by fig|411469.11.peg.2024.
- L-Serine + CDP-1,2-didodecanoylglycerol -> CMP + 2 H+ + phosphatidylserine didodecanoyl in the cytosol_0. Phosphatidylserine syntase (n-C12:0) (EC 2.7.8.8), encoded by fig|411469.11.peg.2557.
- Glycerol-3-phosphate + CDP-1,2-didodecanoylglycerol <-> CMP + Phosphatidylglycerophosphate didodecanoyl in the cytosol_0. Phosphatidylglycerol synthase (n-C12:0) (EC 2.7.8.5), encoded by fig|411469.11.peg.586.
- H2O + Ala-Leu -> L-Alanine + L-Leucine in the cytosol_0. aminopeptidase (EC 3.4.13.18), encoded by (fig|411469.11.peg.2633 or fig|411469.11.peg.419) or fig|411469.11.peg.3055.
- 24 CDPglycerol + Diglucosyl-1,2 diisotetradecanoylglycerol <-> 24 CMP + 24 H+ + Isotetradecanoyllipoteichoic acid (n=24), linked, unsubstituted in the cytosol_0. isotetradecanoyl-lipoteichoic acid synthesis (n=24), linked, unsubstituted (EC 2.7.8.12), encoded by fig|411469.11.peg.1828.
- NAD + Secondary alcohol <-> NADH + H+ + Ketone in the cytosol_0. Secondary_alcohol:NAD+ oxidoreductase (EC 1.1.1.1), encoded by fig|411469.11.peg.2755.
- ATP + CoA + fa12 -> PPi + AMP + fa12coa in the cytosol_0. FACOAL170(anteiso) (EC 6.2.1.3), encoded by fig|411469.11.peg.1244 or fig|411469.11.peg.2958 or fig|411469.11.peg.2114.
- -> Protein biosynthesis in the cytosol_0. Protein biosynthesis, encoded by fig|411469.11.peg.2221 and fig|411469.11.peg.1562 and fig|411469.11.peg.2645 and (fig|411469.11.peg.1972 or fig|411469.11.peg.2908) and fig|411469.11.peg.1577 and fig|411469.11.peg.1576 and fig|411469.11.peg.1561 and fig|411469.11.peg.1565 and fig|411469.11.peg.1935 and fig|411469.11.peg.1570 and fig|411469.11.peg.2512 and fig|411469.11.peg.2680 and fig|411469.11.peg.1569 and fig|411469.11.peg.3128 and fig|411469.11.peg.2923 and fig|411469.11.peg.1460 and fig|411469.11.peg.3014 and fig|411469.11.peg.1328 and fig|411469.11.peg.1579 and fig|411469.11.peg.345 and fig|411469.11.peg.185 and fig|411469.11.peg.2897 and fig|411469.11.peg.2637 and unknown gene and fig|411469.11.peg.2638 and fig|411469.11.peg.481 and fig|411469.11.peg.1573 and fig|411469.11.peg.446 and fig|411469.11.peg.2921 and fig|411469.11.peg.1563 and fig|411469.11.peg.3126 and fig|411469.11.peg.1581 and fig|411469.11.peg.2256 and fig|411469.11.peg.2896 and fig|411469.11.peg.1946 and unknown gene and fig|411469.11.peg.2895 and fig|411469.11.peg.1580 and unknown gene and fig|411469.11.peg.2644 and fig|411469.11.peg.3154 and fig|411469.11.peg.2513 and fig|411469.11.peg.1572 and fig|411469.11.peg.51 and fig|411469.11.peg.1205 and fig|411469.11.peg.1446 and fig|411469.11.peg.1578 and fig|411469.11.peg.2563 and fig|411469.11.peg.553 and fig|411469.11.peg.1567 and fig|411469.11.peg.840 and (fig|411469.11.peg.383 or fig|411469.11.peg.2307) and fig|411469.11.peg.2636 and fig|411469.11.peg.554 and fig|411469.11.peg.1845 and fig|411469.11.peg.1571 and fig|411469.11.peg.176 and fig|411469.11.peg.2933 and fig|411469.11.peg.2640 and unknown gene and fig|411469.11.peg.1067 and fig|411469.11.peg.2225 and fig|411469.11.peg.1574 and fig|411469.11.peg.1269 and fig|411469.11.peg.2548 and unknown genes and fig|411469.11.peg.2392 and fig|411469.11.peg.1796 and fig|411469.11.peg.1568 and fig|411469.11.peg.1566 and fig|411469.11.peg.913 and fig|411469.11.peg.1063 and fig|411469.11.peg.2761 and fig|411469.11.peg.1575 and fig|411469.11.peg.1564 and fig|411469.11.peg.3155.
- Malonyl-acyl-carrierprotein- + 12-methyl-tridecanoyl-ACP -> CO2 + ACP + 14-methyl-3-oxo-pentadecanoyl-ACP in the cytosol_0. 12-methyl-tridecanoyl-ACP:malonyl-[acyl-carrier-protein] C-acyltransferase (decarboxylating) (EC 2.3.1.0), encoded by fig|411469.11.peg.1015 and fig|411469.11.peg.1010.
- CTP + 1,2-dihexadec-9-enoyl-sn-glycerol 3-phosphate <-> PPi + H+ + CDP-1,2-dihexadec-9-enoylglycerol in the cytosol_0. CDP-diacylglycerol synthetase (n-C16:1) (EC 2.7.7.41), encoded by fig|411469.11.peg.2024.
- L-Serine + CDP-1,2-dihexadec-9-enoylglycerol -> CMP + 2 H+ + phosphatidylserine dihexadec-9-enoyl in the cytosol_0. Phosphatidylserine syntase (n-C16:1) (EC 2.7.8.8), encoded by fig|411469.11.peg.2557.
- Glycerol-3-phosphate + CDP-1,2-dihexadec-9-enoylglycerol <-> CMP + Phosphatidylglycerophosphate dihexadec-9-enoyl in the cytosol_0. Phosphatidylglycerol synthase (n-C16:1) (EC 2.7.8.5), encoded by fig|411469.11.peg.586.
- CTP + 1,2-dianteisopentadecanoyl-sn-glycerol 3-phosphate <-> PPi + H+ + CDP-1,2-dianteisopentadecanoylglycerol in the cytosol_0. anteisopentadecanoyl-phosphatidate cytidylyltransferase (EC 2.7.7.41), encoded by fig|411469.11.peg.2024.
- L-Serine + CDP-1,2-dianteisopentadecanoylglycerol -> CMP + 2 H+ + Dianteisopentadecanoylphosphatidylserine in the cytosol_0. anteisopentadecanoyl-CDPdiacylglycerol-serine O-phosphatidyltransferase (EC 2.7.8.8), encoded by fig|411469.11.peg.2557.
- Glycerol-3-phosphate + CDP-1,2-dianteisopentadecanoylglycerol <-> CMP + Dianteisopentadecanoylphosphatidylglycerophosphate in the cytosol_0. anteisopentadecanoyl-CDPdiacylglycerol:sn-glycerol-3-phosphate 3-phosphatidyltransferase (EC 2.7.8.5), encoded by fig|411469.11.peg.586.
- ATP + CoA + hexadecenoate -> PPi + AMP + Hexadecenoyl-CoA in the cytosol_0. fatty-acid--CoA ligase (hexadecenoate), peroxisomal, encoded by fig|411469.11.peg.2114 or fig|411469.11.peg.1244 or fig|411469.11.peg.2958.
- UDP-glucosamine <-> UDP-galactosamine in the cytosol_0. UDPglucosamine 4-epimerase (EC 5.1.3.16), encoded by fig|411469.11.peg.770 or fig|411469.11.peg.288 or fig|411469.11.peg.301.
- dTDP-4-oxo-2,6-dideoxy-alpha-D-glucose <-> dTDP-4-oxo-2,6-dideoxy-L-glucose in the cytosol_0. dTDP 4 oxo 2 6 dideoxy D glucose 5 epimerase (EC 5.1.3.-), encoded by fig|411469.11.peg.761.
- H2O + Salicin-6P -> D-glucose-6-phosphate + Saligenin in the cytosol_0. 6 phospho beta glucosidase, encoded by fig|411469.11.peg.1666.
- 45 UDPglucuronate + 45 UDP-N-acetyl-D-galactosamine <-> 45 UDP + 45 UMP + teichuronic acid (GlcA + GalNac, 45 repeating unit) in the cytosol_0. teichuronic acid (n=45), unlinked, GalNAc-GlcA repeated, encoded by unknown genes and fig|411469.11.peg.2129 and unknown genes.
- ATP + Phycite <-> ADP + D-Erythritol 4-phosphate in the cytosol_0. ATP:erythritol 4-phosphotransferase (EC 2.7.1.27), encoded by fig|411469.11.peg.834 or fig|411469.11.peg.3116 or fig|411469.11.peg.2062 or fig|411469.11.peg.2695.
- hexadecanoyl-acp + Malonyl-acyl-carrierprotein- -> CO2 + ACP + 3-Oxooctodecanoyl-ACP in the cytosol_0. 3-Oxooctodecanoyl-ACP:malonyl-[acyl-carrier-protein] C-acyltransferase (decarboxylating) (EC 2.3.1.0), encoded by fig|411469.11.peg.1010 and fig|411469.11.peg.1015.
- H2O + 5-Hydroxyisourate -> CO2 + H+ + (R)-Allantoin in the cytosol_0. rxn04132, encoded by unknown gene.
- 24 CDPglycerol + Diglucosyl-1,2 dianteisopentadecanoylglycerol <-> 24 CMP + 24 H+ + Anteisopentadecanoyllipoteichoic acid (n=24), linked, unsubstituted in the cytosol_0. anteisopentadecanoyl-lipoteichoic acid synthesis (n=24), linked, unsubstituted (EC 2.7.8.12), encoded by fig|411469.11.peg.1828.
- H2O + Maleimide <-> H+ + Maleamate in the cytosol_0. cyclic-imide amidohydrolase (decyclicizing) (EC 3.5.2.16), encoded by fig|411469.11.peg.1615.
- ATP + Protein histidine <-> ADP + H+ + Protein N-pros-phosphohistidine in the cytosol_0. ATP:protein-L-histidine N(pi)-phosphotransferase (EC 2.7.13.1), encoded by fig|411469.11.peg.1113.
- ATP + CoA + fa1 -> PPi + AMP + fa1coa in the cytosol_0. FACOAL140(ISO) (EC 6.2.1.3), encoded by fig|411469.11.peg.2958 or fig|411469.11.peg.1244 or fig|411469.11.peg.2114.
- CTP + 1,2-dioctadec-11-enoyl-sn-glycerol 3-phosphate <-> PPi + H+ + CDP-1,2-dioctadec-11-enoylglycerol in the cytosol_0. CDP-diacylglycerol synthetase (n-C18:1) (EC 2.7.7.41), encoded by fig|411469.11.peg.2024.
- Glycerol-3-phosphate + CDP-1,2-dioctadec-11-enoylglycerol <-> CMP + Phosphatidylglycerophosphate dioctadec-11-enoyl in the cytosol_0. Phosphatidylglycerol synthase (n-C18:1) (EC 2.7.8.5), encoded by fig|411469.11.peg.586.
- L-Serine + CDP-1,2-dioctadec-11-enoylglycerol -> CMP + 2 H+ + phosphatidylserine dioctadec-11-enoyl in the cytosol_0. Phosphatidylserine syntase (n-C18:1) (EC 2.7.8.8), encoded by fig|411469.11.peg.2557.
- CMP-N-acetylneuraminate + GM2 <-> CMP + H+ + GD2 in the cytosol_0. rxn06750 (EC 2.4.99.8), encoded by fig|411469.11.peg.3075.
- CTP + 1,2-dihexadecanoyl-sn-glycerol 3-phosphate <-> PPi + H+ + CDP-1,2-dihexadecanoylglycerol in the cytosol_0. CDP-diacylglycerol synthetase (n-C16:0) (EC 2.7.7.41), encoded by fig|411469.11.peg.2024.
- Glycerol-3-phosphate + CDP-1,2-dihexadecanoylglycerol <-> CMP + Phosphatidylglycerophosphate dihexadecanoyl in the cytosol_0. Phosphatidylglycerol synthase (n-C16:0) (EC 2.7.8.5), encoded by fig|411469.11.peg.586.
- L-Serine + CDP-1,2-dihexadecanoylglycerol -> CMP + 2 H+ + phosphatidylserine dihexadecanoyl in the cytosol_0. Phosphatidylserine syntase (n-C16:0) (EC 2.7.8.8), encoded by fig|411469.11.peg.2557.
- Isopentenyldiphosphate + pendp -> PPi + H+ + all-trans-Hexaprenyl diphosphate in the cytosol_0. PPTT (EC 2.5.1.-, 2.5.1.33), encoded by fig|411469.11.peg.1543.
- Isopentenyldiphosphate + all-trans-Hexaprenyl diphosphate -> PPi + H+ + all-trans-Heptaprenyl diphosphate in the cytosol_0. trans-hexaprenyltranstransferase (EC 2.5.1.-, 2.5.1.30), encoded by unknown gene and fig|411469.11.peg.1543.
- Isopentenyldiphosphate + all-trans-Heptaprenyl diphosphate -> Farnesylfarnesylgeraniol + H+ + PPi in the cytosol_0. rxn12008 (EC 2.5.1.-), encoded by unknown gene.
- Protein serine <-> [Protein]-D-serine in the cytosol_0. [Protein]-L-serine epimerase (EC 5.1.1.16), encoded by fig|411469.11.peg.1037.
- ATP + CoA + fa11 -> PPi + AMP + fa11coa in the cytosol_0. FACOAL170(ISO) (EC 6.2.1.3), encoded by fig|411469.11.peg.2114 or fig|411469.11.peg.2958 or fig|411469.11.peg.1244.
- ATP + DPG <-> ADP + Phosphate + H+ + cDPG in the cytosol_0. cyclic 2,3-diphosphoglycerate synthase (EC 4.6.1.-), encoded by fig|411469.11.peg.488.
- 24 CDPglycerol + Diglucosyl-1,2 diisopentadecanoylglycerol <-> 24 CMP + 24 H+ + Isopentadecanoyllipoteichoic acid (n=24), linked, unsubstituted in the cytosol_0. isopentadecanoyl-lipoteichoic acid synthesis (n=24), linked, unsubstituted (EC 2.7.8.12), encoded by fig|411469.11.peg.1828.
- CMP-N-acetylneuraminate + alpha-N-Acetylneuraminyl-2,3-beta-D-galactosyl-R <-> CMP + H+ + alpha-N-Acetylneuraminyl-2,8-alpha-N-acetylneuraminyl-2,3-beta-D- galactosyl-R in the cytosol_0. CMP N acetylneuraminate alpha N acetylneuraminyl 2 3 beta D galactoside alpha 2 8 N acetylneuraminyltransferase (EC 2.4.99.8), encoded by fig|411469.11.peg.3075.
- H2O + S-Methyl-3-phospho-1-thio-D-glycerate <-> Phosphate + H+ + S-Methyl-1-thio-D-glycerate in the cytosol_0. S-Methyl-3-phospho-1-thio-D-glycerate phosphohydrolase (EC 3.1.3.14), encoded by fig|411469.11.peg.320 or fig|411469.11.peg.2069.
- 3-Lysolecithin <-> 2-Lysolecithin in the cytosol_0. Lysolecithin 2,3-acylmutase (EC 5.4.1.1), encoded by fig|411469.11.peg.395 or fig|411469.11.peg.214 or fig|411469.11.peg.2141 or fig|411469.11.peg.2140 or fig|411469.11.peg.302 or fig|411469.11.peg.789 or fig|411469.11.peg.163 or fig|411469.11.peg.764.
- ATP + CoA + fa3 -> PPi + AMP + fa3coa in the cytosol_0. FACOAL150(ISO) (EC 6.2.1.3), encoded by fig|411469.11.peg.1244 or fig|411469.11.peg.2958 or fig|411469.11.peg.2114.
- CTP + 1,2-diisopentadecanoyl-sn-glycerol 3-phosphate <-> PPi + H+ + CDP-1,2-diisopentadecanoylglycerol in the cytosol_0. isopentadecanoyl-phosphatidate cytidylyltransferase (EC 2.7.7.41), encoded by fig|411469.11.peg.2024.
- Glycerol-3-phosphate + CDP-1,2-diisopentadecanoylglycerol <-> CMP + Diisopentadecanoylphosphatidylglycerophosphate in the cytosol_0. isopentadecanoyl-CDPdiacylglycerol:sn-glycerol-3-phosphate 3-phosphatidyltransferase (EC 2.7.8.5), encoded by fig|411469.11.peg.586.
- L-Serine + CDP-1,2-diisopentadecanoylglycerol -> CMP + 2 H+ + Diisopentadecanoylphosphatidylserine in the cytosol_0. isopentadecanoyl-CDPdiacylglycerol-serine O-phosphatidyltransferase (EC 2.7.8.8), encoded by fig|411469.11.peg.2557.
- H2O + cellobiose 6-phoshate -> D-Glucose + D-glucose-6-phosphate in the cytosol_0. 6 phospho beta D glucosyl 1 4 D glucose 6 phosphoglucohydrolase (EC 3.2.1.86), encoded by fig|411469.11.peg.1666 or fig|411469.11.peg.1666.
- 24 CDPglycerol + Diglucosyl-1,2 dimyristoylglycerol <-> 24 CMP + 24 H+ + Myristoyllipoteichoic acid (n=24), linked, unsubstituted in the cytosol_0. myristoyl-lipoteichoic acid synthesis (n=24), linked, unsubstituted (EC 2.7.8.12), encoded by fig|411469.11.peg.1828.
- ATP + NH3 + Undecaprenyl-diphospho-N-acetylmuramoyl--N-acetylglucosamine-L-ala-D-glu-meso-2-6-diaminopimeloyl-D-ala-D-ala -> ADP + Phosphate + H+ + Undecaprenyl-diphospho-N-acetylmuramoyl-(N-acetylglucosamine)-L-alanyl-D-glutaminyl-meso-2,6-diaminopimeloyl-D-alanyl-D-alanine in the cytosol_0. Undecaprenyl-diphospho-N-acetylmuramoyl-(N-acetylglucosamine)- (EC 6.3.1.2), encoded by fig|411469.11.peg.619.
- 45 CDPglycerol + N-Acetyl-beta-D-mannosaminyl-1,4-N-acetyl-D- glucosaminyldiphosphoundecaprenol <-> 45 CMP + 45 H+ + Prenol-45n teichoic acid in the cytosol_0. CDP-glycerol:poly(glycerophosphate) glycerophosphotransferase (EC 2.7.8.12), encoded by fig|411469.11.peg.1828 and unknown gene.
- Prenol-45n teichoic acid + 45 D-Alanine + 45 ATP -> 90 H+ + 45 AMP + Prenol-45n teichoic acid-alanine substituted + 45 PPi in the cytosol_0. D-alanine-poly(phosphoribitol) ligase (EC 6.1.1.13), encoded by unknown gene.
- 45 UDP-glucose + Prenol-45n teichoic acid -> Prenol-45n teichoic acid-glucose substituted + 45 UDP in the cytosol_0. Poly(glycerol-phosphate) alpha-glucosyltransferase (EC 2.4.1.52), encoded by unknown gene.
- AMP + Triphosphate <-> ADP + PPi in the cytosol_0. adenylate kinase (Inorganic triphosphate), encoded by fig|411469.11.peg.2630.
- H2O + 5-Hydroxyisourate -> CO2 + H+ + Allantoin in the cytosol_0. rxn04133, encoded by unknown gene.
- 24 CDPglycerol + Diglucosyl-1,2 dipalmitoylglycerol <-> 24 CMP + 24 H+ + Palmitoyllipoteichoic acid (n=24), linked, unsubstituted in the cytosol_0. palmitoyl-lipoteichoic acid synthesis (n=24), linked, unsubstituted (EC 2.7.8.12), encoded by fig|411469.11.peg.1828.
- Malonyl-acyl-carrierprotein- + 8-methyl-nonanoyl-ACP -> CO2 + ACP + 10-methyl-3-oxo-undecanoyl-ACP in the cytosol_0. 8-methyl-nonanoyl-ACP:malonyl-[acyl-carrier-protein] C-acyltransferase (decarboxylating) (EC 2.3.1.0), encoded by fig|411469.11.peg.1010 and fig|411469.11.peg.1015.
- H2O2 + trdrd -> 2 H2O + trdox in the cytosol_0. hydrogen peroxide reductase (thioredoxin) (EC 1.11.1.-), encoded by fig|411469.11.peg.119 or fig|411469.11.peg.2522 or fig|411469.11.peg.86 or fig|411469.11.peg.1671 or fig|411469.11.peg.2604.
- CMP-N-acetylneuraminate + GM1 <-> CMP + H+ + GD1b in the cytosol_0. rxn06759 (EC 2.4.99.8), encoded by fig|411469.11.peg.3075.
- CTP + 1,2-ditetradecanoyl-sn-glycerol 3-phosphate <-> PPi + H+ + CDP-1,2-ditetradecanoylglycerol in the cytosol_0. CDP-diacylglycerol synthetase (n-C14:0) (EC 2.7.7.41), encoded by fig|411469.11.peg.2024.
- L-Serine + CDP-1,2-ditetradecanoylglycerol -> CMP + 2 H+ + phosphatidylserine ditetradecanoyl in the cytosol_0. Phosphatidylserine syntase (n-C14:0) (EC 2.7.8.8), encoded by fig|411469.11.peg.2557.
- Glycerol-3-phosphate + CDP-1,2-ditetradecanoylglycerol <-> CMP + Phosphatidylglycerophosphate ditetradecanoyl in the cytosol_0. Phosphatidylglycerol synthase (n-C14:0) (EC 2.7.8.5), encoded by fig|411469.11.peg.586.
- ATP + CoA + octadecenoate -> PPi + AMP + Octadecenoyl-CoA in the cytosol_0. fatty-acid--CoA ligase (octadecenoate), encoded by fig|411469.11.peg.2114 or fig|411469.11.peg.1244 or fig|411469.11.peg.2958.
- 2 H2O + NADP + Octadecenoyl-CoA -> O2 + strcoa + NADPH + 2 H+ in the cytosol_0. stearoyl-CoA desaturase (n-C18:0CoA -> n-C18:1CoA), encoded by unknown gene.
- 2-Dehydropantoate <-> Formaldehyde + 3-Methyl-2-oxobutanoate in the cytosol_0. 2 dehydropantoate formaldehyde lyase 3 methyl 2 oxobutanoate forming (EC 2.1.2.11, 4.1.2.12), encoded by fig|411469.11.peg.1839.
- NAD + Formaldehyde + Mycothiol <-> NADH + H+ + S-Formylmycothiol in the cytosol_0. formaldehyde:NAD+ oxidoreductase (mycothiol-formylating) (EC 1.2.1.-, 1.2.1.66), encoded by fig|411469.11.peg.276.
- Malonyl-acyl-carrierprotein- + 10-methyl-undecanoyl-ACP -> CO2 + ACP + 12-methyl-3-oxo-tridecanoyl-ACP in the cytosol_0. 10-methyl-undecanoyl-ACP:malonyl-[acyl-carrier-protein] C-acyltransferase (decarboxylating) (EC 2.3.1.0), encoded by fig|411469.11.peg.1015 and fig|411469.11.peg.1010.
- Adenosine 3-5-bisphosphate + H2O -> Phosphate + AMP in the cytosol_0. Adenosine 3 5 bisphosphate 3 phosphohydrolase (EC 3.1.3.7), encoded by unknown gene.
- 2-Octaprenyl-6-methoxyphenol + O2 -> 2-Octaprenyl-6-methoxy-1,4-benzoquinone + H2O in the cytosol_0. 2-octaprenyl-6-methoxyphenol hydroxylase, encoded by unknown gene.
- 6 H2O + 8 CoA + 14 NADP + Palmitate + 7 CO2 -> 14 NADPH + 20 H+ + Acetyl-CoA + 7 Malonyl-CoA in the cytosol_0. b ketoacyl synthetase palmitate n C16 0, encoded by unknown gene.
- Acetyl-CoA + Carboxybiotin-carboxyl-carrier protein -> Malonyl-CoA + Holo-[carboxylase] in the cytosol_0. Acetyl-CoA:carbon-dioxide ligase (ADP-forming) (EC 6.4.1.2), encoded by fig|411469.11.peg.654 and (fig|411469.11.peg.1019 or fig|411469.11.peg.654).
- ATP + H2CO3 + Holo-[carboxylase] <-> ADP + Phosphate + H+ + Carboxybiotin-carboxyl-carrier protein in the cytosol_0. biotin-carboxyl-carrier-protein:carbon-dioxide ligase (ADP-forming) (EC 6.3.4.14), encoded by fig|411469.11.peg.1016 and fig|411469.11.peg.1018 and fig|411469.11.peg.2051 and unknown gene.
- Acetyl-CoA + Maltose -> CoA + Acetyl-maltose in the cytosol_0. Acetyl-CoA:maltose O-acetyltransferase (EC 2.3.1.79), encoded by fig|411469.11.peg.1625.
- 7 H2O2 + 9 Acetyl-CoA + 9 H+ + 8 NADH -> Octadecenoyl-CoA + 7 O2 + 8 H2O + 8 NAD + 8 CoA in the cytosol_0. Fatty acid oxidation (double bond on odd num. carbon), peroxisomal, encoded by unknown gene.
- 2 H+ + Glycerol-3-phosphate + ocdca -> 2-octadecanoyl-sn-glycerol 3-phosphate + H2O in the cytosol_0. Lysophospholipase L2 (2-acylglycerophosphotidate, n-C18:0) (EC 3.1.1.5), encoded by unknown gene.
- H+ + ocdca + 2-octadecanoyl-sn-glycerol 3-phosphate -> 1,2-dioctadecanoyl-sn-glycerol 3-phosphate + H2O in the cytosol_0. Phospholipase A1 (phosphatidate, n-C18:0) (periplasm) (EC 3.1.1.32), encoded by unknown gene.
- CTP + 1,2-dioctadecanoyl-sn-glycerol 3-phosphate <-> PPi + H+ + CDP-1,2-dioctadecanoylglycerol in the cytosol_0. CDP-diacylglycerol synthetase (n-C18:0) (EC 2.7.7.41), encoded by fig|411469.11.peg.2024.
- L-Serine + CDP-1,2-dioctadecanoylglycerol -> CMP + 2 H+ + phosphatidylserine dioctadecanoyl in the cytosol_0. Phosphatidylserine syntase (n-C18:0) (EC 2.7.8.8), encoded by fig|411469.11.peg.2557.
- phosphatidylserine dioctadecanoyl + 2 H+ -> phosphatidylethanolamine dioctadecanoyl + CO2 in the cytosol_0. Phosphatidylserine decarboxylase (n-C18:0) (EC 4.1.1.65), encoded by unknown gene.
- Glycerol-3-phosphate + CDP-1,2-dioctadecanoylglycerol <-> CMP + Phosphatidylglycerophosphate dioctadecanoyl in the cytosol_0. Phosphatidylglycerol synthase (n-C18:0) (EC 2.7.8.5), encoded by fig|411469.11.peg.586.
- Phosphatidylglycerophosphate dioctadecanoyl + H2O -> Phosphatidylglycerol dioctadecanoyl + H+ + Phosphate in the cytosol_0. phosphatidylglycerol phosphate phosphatase (n-C18:0) (EC 3.1.3.27), encoded by unknown gene.
- 2 Phosphatidylglycerol dioctadecanoyl -> Stearoylcardiolipin (B. subtilis) + Glycerol in the cytosol_0. stearoyl-cardiolipin synthase, encoded by unknown gene.
- 1,2-dioctadecanoyl-sn-glycerol 3-phosphate + ADP -> ATP + 1,2-Diacyl-sn-glycerol dioctadecanoyl in the cytosol_0. diacylglycerol kinase (n-C18:0) (EC 2.7.1.107), encoded by unknown gene.
- 1,2-Diacyl-sn-glycerol dioctadecanoyl + UDP-glucose -> UDP + Monoglucosyl-1,2 distearoylglycerol in the cytosol_0. stearoyl-UDP-glucosyltransferase (monoglucosyl), encoded by unknown gene.
- Monoglucosyl-1,2 distearoylglycerol + UDP-glucose -> Diglucosyl-1,2 distearoylglycerol + UDP in the cytosol_0. stearoyl-UDP-glucosyltransferase (diglucosyl), encoded by unknown gene.
- 24 CDPglycerol + Diglucosyl-1,2 distearoylglycerol <-> 24 CMP + 24 H+ + Stearoyllipoteichoic acid (n=24), linked, unsubstituted in the cytosol_0. stearoyl-lipoteichoic acid synthesis (n=24), linked, unsubstituted (EC 2.7.8.12), encoded by fig|411469.11.peg.1828.
- 24 UDP-N-acetylglucosamine + Stearoyllipoteichoic acid (n=24), linked, unsubstituted -> 24 UDP + Stearoyllipoteichoic acid (n=24), linked, N-acetyl-D-glucosamine in the cytosol_0. stearoyl-lipoteichoic acid synthesis (n=24), linked, N-acetylglucosamine substituted (EC 2.7.8.-), encoded by unknown gene.
- Stearoyllipoteichoic acid (n=24), linked, unsubstituted + 24 D-Alanine + 24 ATP -> 24 AMP + 24 PPi + 48 H+ + Stearoyllipoteichoic acid (n=24), linked, D-alanine substituted in the cytosol_0. stearoyl-lipoteichoic acid synthesis (n=24), unlinked, D-alanine substituted, encoded by unknown gene.
- Stearoyllipoteichoic acid (n=24), linked, unsubstituted + 24 UDP-glucose -> Stearoyllipoteichoic acid (n=24), linked, glucose substituted + 24 UDP in the cytosol_0. stearoyl-lipoteichoic acid synthesis (n=24), linked, glucose substituted (EC 2.4.1.52), encoded by unknown gene.
- Squalene 2,3-oxide + NAD + H2O -> H+ + Supraene + O2 + NADH in the cytosol_0. Squalene epoxidase, endoplasmic reticular (NAD), encoded by unknown gene.
- O2 + 2 2-Octaprenylphenol -> 2 2-Octaprenyl-6-hydroxyphenol in the cytosol_0. 2-octaprenylphenol hydroxylase, encoded by unknown gene.
- H2O + 30 UDP-glucose + 30 UDP-N-acetyl-D-galactosamine -> 30 UDP + 30 UMP + tcam + 30 H+ in the cytosol_0. TECA4S, encoded by unknown gene.
- NADH + H+ + 2-C-methyl-D-erythritol2-4-cyclodiphosphate -> 1-Hydroxy-2-methyl-2-butenyl 4-diphosphate + NAD + H2O in the cytosol_0. 2C methyl D erythritol 2 4 cyclodiphosphate dehydratase, encoded by unknown gene.
- Isochorismate + 2-Oxoglutarate + H+ -> CO2 + Pyruvate + SHCHC in the cytosol_0. menaquinone biosynthesis protein related (EC 2.5.1.64, 4.1.1.71, 4.1.3.-), encoded by unknown gene.
- Succinylbenzoyl-CoA -> 1-4-Dihydroxy-2-naphthoate + CoA in the cytosol_0. O-Succinylbenzoyl-CoA 1,4-dihydroxy-2-naphthoate-lyase (EC 4.1.3.36), encoded by unknown gene.
- NADPH + 2 N-(omega)-Hydroxyarginine + O2 -> 5 H+ + 2 NO + NADP + 2 Citrulline in the cytosol_0. N-(omega)-Hydroxyarginine,NADPH:oxygen oxidoreductase (EC 1.14.13.39), encoded by unknown gene.
- S-Adenosyl-L-methionine + S + Dethiobiotin -> L-Methionine + H+ + BIOT + 5'-Deoxyadenosine in the cytosol_0. Biotin synthase (EC 2.8.1.6), encoded by fig|411469.11.peg.450.
- NADH + H+ + Menaquinone 8 -> NAD + Menaquinol 8 in the cytosol_0. NADH dehydrogenase (menaquinone-8 & 0 protons) (EC 1.6.5.3), encoded by fig|411469.11.peg.1672 or fig|411469.11.peg.2524.
- ADPglucose + glycogen(n-1) <-> ADP + Glycogen in the cytosol_0. glycogen synthase (ADPGlc) (EC 2.4.1.21), encoded by fig|411469.11.peg.623 or fig|411469.11.peg.1274 or fig|411469.11.peg.2429.
- Phosphate + Glycogen <-> Glucose-1-phosphate + glycogen(n-1) in the cytosol_0. 1 4 alpha glucan branching enzyme, encoded by fig|411469.11.peg.3248 or fig|411469.11.peg.2760.
- L-Lactate + Menaquinone 8 -> Pyruvate + Menaquinol 8 in the cytosol_0. L-Lactate dehydrogenase (menaquinone) (EC 1.1.2.3), encoded by fig|411469.11.peg.3136 or fig|411469.11.peg.1041 or fig|411469.11.peg.319 or fig|411469.11.peg.1220.
- 2-Demethylmenaquinone 8 + S-Adenosyl-L-methionine -> H+ + S-Adenosyl-homocysteine + Menaquinone 8 in the cytosol_0. S-adenosylmethione:2-demethylmenaquinone methyltransferase, encoded by unknown gene.
- S-Adenosyl-homocysteine + H+ + Menaquinone 7 -> S-Adenosyl-L-methionine + 2dmmq7 in the cytosol_0. S-adenosylmethione:2-demthylmenaquinone methyltransferase (menaquinone 7), encoded by unknown gene.
- S-Adenosyl-L-methionine + Putrescine -> Spermidine + 5-Methylthioadenosine + CO2 in the cytosol_0. Spermidine synthase, encoded by unknown gene.
- L-Homoserine + 5-Methylthioadenosine + H+ -> S-Adenosyl-L-methionine + H2O in the cytosol_0. S-Adenosyl-L-methionine hydrolase (EC 3.3.1.2), encoded by unknown gene.
- 2dmmq7 + NADH + H+ + PPi + CO2 -> NAD + all-trans-Heptaprenyl diphosphate + 1-4-Dihydroxy-2-naphthoate in the cytosol_0. 1 4 dihydroxy 2 naphthoate octaprenyltransferase, encoded by unknown gene.